Pyrimidine metabolism in Homo sapiens (part 1 of 2)
Subsystem of ecModel (SysBioChalmers/EnzymeConstrained_humanModels), a genome-scale metabolic model of Homo sapiens. It holds 277 reactions and 57 genes.

reaction | equation | compartment | EC | gene rule | PMID
arm_HMR_4675: (arm) | ATP + dUDP → pmet_HMR_4675 | mitochondria | - | NME1-NME2 or NME3 or NME7 or NME6 or NME1 or NME2 | -
HMR_4675No1: (No1) | 1.0522e-06 prot_Q13232 [extracellular] + pmet_HMR_4675 [mitochondria] → ADP [mitochondria] + dUTP [mitochondria] | several | - | NME3 | -
RE0456M_REV: Ribonucleoside-Diphosphate Reductase (reversible) | dUTP + H2O + mitooxidized thioredoxin → thioredoxin + UTP | mitochondria | 1.17.4.1 | - | -
RE0456M: Ribonucleoside-Diphosphate Reductase | thioredoxin + UTP → dUTP + H2O + mitooxidized thioredoxin | mitochondria | 1.17.4.1 | - | -
arm_HMR_4643: (arm) | dUTP + H2O → pmet_HMR_4643 | mitochondria | - | ITPA or DUT | -
HMR_4643No1: (No1) | 4.2735e-07 prot_Q9BY32 [extracellular] + pmet_HMR_4643 [mitochondria] → dUMP [mitochondria] + H+ [mitochondria] + PPi [mitochondria] | several | - | ITPA | -
HMR_4643No2: (No2) | pmet_HMR_4643 [mitochondria] + 3.0292e-05 prot_P33316 [extracellular] → dUMP [mitochondria] + H+ [mitochondria] + PPi [mitochondria] | several | - | DUT | -
arm_HMR_6621: (arm) | dUTP + H2O + oxidized thioredoxin → pmet_HMR_6621 | mitochondria | - | (TXN2 or TXN) and RRM2B and RRM1 and RRM2 | -
HMR_6621No1: (No1) | 0.00095785 prot_Q99757 [extracellular] + pmet_HMR_6621 [mitochondria] → thioredoxin [mitochondria] + UTP [mitochondria] | several | - | TXN2 | -
arm_HMR_6621_REV: (reversible) (arm) | thioredoxin + UTP → pmet_HMR_6621_REV | mitochondria | - | (TXN2 or TXN) and RRM2B and RRM1 and RRM2 | -
HMR_6621_REVNo1: (reversible) (No1) | 0.00095785 prot_Q99757 [extracellular] + pmet_HMR_6621_REV [mitochondria] → dUTP [mitochondria] + H2O [mitochondria] + oxidized thioredoxin [mitochondria] | several | - | TXN2 | -
HMR_6621_REVNo2: (reversible) (No2) | 0.00095785 prot_P10599 [extracellular] + 0.00095785 prot_P23921 [extracellular] + 0.00095785 prot_P31350 [extracellular] + 0.00095785 prot_Q7LG56 [extracellular] + pmet_HMR_6621_REV [mitochondria] → dUTP [mitochondria] + H2O [mitochondria] + oxidized thioredoxin [mitochondria] | several | - | TXN and RRM2B and RRM1 and RRM2 | -
HMR_6621No2: (No2) | 0.00095785 prot_P10599 [extracellular] + 0.00095785 prot_P23921 [extracellular] + 0.00095785 prot_P31350 [extracellular] + 0.00095785 prot_Q7LG56 [extracellular] + pmet_HMR_6621 [mitochondria] → thioredoxin [mitochondria] + UTP [mitochondria] | several | - | TXN and RRM2B and RRM1 and RRM2 | -
HMR_4675No2: (No2) | 1.0522e-06 prot_Q9Y5B8 [extracellular] + pmet_HMR_4675 [mitochondria] → ADP [mitochondria] + dUTP [mitochondria] | several | - | NME7 | -
HMR_4675No3: (No3) | 1.0522e-06 prot_O75414 [extracellular] + pmet_HMR_4675 [mitochondria] → ADP [mitochondria] + dUTP [mitochondria] | several | - | NME6 | -
HMR_4675No4: (No4) | 1.0522e-06 prot_P15531 [extracellular] + pmet_HMR_4675 [mitochondria] → ADP [mitochondria] + dUTP [mitochondria] | several | - | NME1 | -
HMR_4675No5: (No5) | 1.0522e-06 prot_P22392 [extracellular] + pmet_HMR_4675 [mitochondria] → ADP [mitochondria] + dUTP [mitochondria] | several | - | NME2 | -
arm_HMR_3931: (arm) | H+ + NADPH + oxidized thioredoxin → pmet_HMR_3931 | cytosol | - | TXNRD2 or TXNRD3 or TXNRD1 | -
HMR_3931No1: (No1) | pmet_HMR_3931 [cytosol] + 8.3417e-06 prot_Q9NNW7 [extracellular] → NADP+ [cytosol] + thioredoxin [cytosol] | several | - | TXNRD2 | -
HMR_3931No2: (No2) | pmet_HMR_3931 [cytosol] + 8.3417e-06 prot_Q86VQ6 [extracellular] → NADP+ [cytosol] + thioredoxin [cytosol] | several | - | TXNRD3 | -
HMR_3931No3: (No3) | pmet_HMR_3931 [cytosol] + 8.3417e-06 prot_Q16881 [extracellular] → NADP+ [cytosol] + thioredoxin [cytosol] | several | - | TXNRD1 | -
HMR_4008No1: (No1) | ADP [cytosol] + UDP [cytosol] + 1.4775e-06 prot_P30085 [extracellular] → ATP [cytosol] + UMP [cytosol] | several | - | CMPK1 | -
arm_HMR_3970: (arm) | H2O + UMP → pmet_HMR_3970 | cytosol | - | NT5C2 or NT5C3A or NT5C or NT5E or NT5C3B or NT5M | -
HMR_3970No1: (No1) | 9.6117e-07 prot_P49902 [extracellular] + pmet_HMR_3970 [cytosol] → Pi [cytosol] + uridine [cytosol] | several | - | NT5C2 | -
arm_HMR_3969: (arm) | ITP + uridine → pmet_HMR_3969 | cytosol | - | UCK1 or UCK2 | -
HMR_3969No1: (No1) | 8.6806e-05 prot_Q9HA47 [extracellular] + pmet_HMR_3969 [cytosol] → H+ [cytosol] + IDP [cytosol] + UMP [cytosol] | several | - | UCK1 | -
HMR_4008_REVNo1: (reversible) (No1) | ATP [cytosol] + UMP [cytosol] + 1.4775e-06 prot_P30085 [extracellular] → ADP [cytosol] + UDP [cytosol] | several | - | CMPK1 | -
HMR_3969No2: (No2) | 8.6806e-05 prot_Q9BZX2 [extracellular] + pmet_HMR_3969 [cytosol] → H+ [cytosol] + IDP [cytosol] + UMP [cytosol] | several | - | UCK2 | -
HMR_4579No1: (No1) | Pi [cytosol] + uridine [cytosol] + 7.7375e-06 prot_Q16831 [extracellular] → ribose-1-phosphate [cytosol] + uracil [cytosol] | several | - | UPP1 | -
HMR_4579_REVNo1: (reversible) (No1) | ribose-1-phosphate [cytosol] + uracil [cytosol] + 6.5591e-05 prot_Q16831 [extracellular] → Pi [cytosol] + uridine [cytosol] | several | - | UPP1 | -
arm_HMR_5299: (arm) | ATP + uridine → pmet_HMR_5299 | cytosol | - | UCK1 or UCK2 or UCKL1 | -
HMR_5299No1: (No1) | 8.6806e-05 prot_Q9HA47 [extracellular] + pmet_HMR_5299 [cytosol] → ADP [cytosol] + H+ [cytosol] + UMP [cytosol] | several | - | UCK1 | -
HMR_5299No2: (No2) | 8.6806e-05 prot_Q9BZX2 [extracellular] + pmet_HMR_5299 [cytosol] → ADP [cytosol] + H+ [cytosol] + UMP [cytosol] | several | - | UCK2 | -
HMR_5299No3: (No3) | 8.6806e-05 prot_Q9NWZ5 [extracellular] + pmet_HMR_5299 [cytosol] → ADP [cytosol] + H+ [cytosol] + UMP [cytosol] | several | - | UCKL1 | -
arm_HMR_5352: (arm) | dUTP + uridine → pmet_HMR_5352 | cytosol | - | UCK1 or UCK2 or UCKL1 | -
HMR_5352No1: (No1) | 8.6806e-05 prot_Q9HA47 [extracellular] + pmet_HMR_5352 [cytosol] → dUDP [cytosol] + H+ [cytosol] + UMP [cytosol] | several | - | UCK1 | -
arm_HMR_4673_REV: (reversible) (arm) | ATP + dUDP → pmet_HMR_4673_REV | cytosol | - | NME1-NME2 or NME3 or NME7 or NME6 or NME1 or NME2 | -
HMR_4673_REVNo1: (reversible) (No1) | 1.0522e-06 prot_Q13232 [extracellular] + pmet_HMR_4673_REV [cytosol] → ADP [cytosol] + dUTP [cytosol] | several | - | NME3 | -
arm_HMR_4673: (arm) | ADP + dUTP → pmet_HMR_4673 | cytosol | - | NME1-NME2 or NME3 or NME7 or NME6 or NME1 or NME2 | -
HMR_4673No1: (No1) | 1.9841e-07 prot_Q13232 [extracellular] + pmet_HMR_4673 [cytosol] → ATP [cytosol] + dUDP [cytosol] | several | - | NME3 | -
HMR_4673No2: (No2) | 1.9841e-07 prot_Q9Y5B8 [extracellular] + pmet_HMR_4673 [cytosol] → ATP [cytosol] + dUDP [cytosol] | several | - | NME7 | -
HMR_4673No3: (No3) | 1.9841e-07 prot_O75414 [extracellular] + pmet_HMR_4673 [cytosol] → ATP [cytosol] + dUDP [cytosol] | several | - | NME6 | -
HMR_4673No4: (No4) | 1.9841e-07 prot_P15531 [extracellular] + pmet_HMR_4673 [cytosol] → ATP [cytosol] + dUDP [cytosol] | several | - | NME1 | -
HMR_4673No5: (No5) | 1.9841e-07 prot_P22392 [extracellular] + pmet_HMR_4673 [cytosol] → ATP [cytosol] + dUDP [cytosol] | several | - | NME2 | -
arm_HMR_4676: (arm) | cytidine + dUTP → pmet_HMR_4676 | cytosol | - | UCK1 or UCK2 or UCKL1 | -
HMR_4676No1: (No1) | 8.6806e-05 prot_Q9HA47 [extracellular] + pmet_HMR_4676 [cytosol] → CMP [cytosol] + dUDP [cytosol] + H+ [cytosol] | several | - | UCK1 | -
HMR_4676No2: (No2) | 8.6806e-05 prot_Q9BZX2 [extracellular] + pmet_HMR_4676 [cytosol] → CMP [cytosol] + dUDP [cytosol] + H+ [cytosol] | several | - | UCK2 | -
HMR_4676No3: (No3) | 8.6806e-05 prot_Q9NWZ5 [extracellular] + pmet_HMR_4676 [cytosol] → CMP [cytosol] + dUDP [cytosol] + H+ [cytosol] | several | - | UCKL1 | -
HMR_4673_REVNo2: (reversible) (No2) | 1.0522e-06 prot_Q9Y5B8 [extracellular] + pmet_HMR_4673_REV [cytosol] → ADP [cytosol] + dUTP [cytosol] | several | - | NME7 | -
HMR_4673_REVNo3: (reversible) (No3) | 1.0522e-06 prot_O75414 [extracellular] + pmet_HMR_4673_REV [cytosol] → ADP [cytosol] + dUTP [cytosol] | several | - | NME6 | -
HMR_4673_REVNo4: (reversible) (No4) | 1.0522e-06 prot_P15531 [extracellular] + pmet_HMR_4673_REV [cytosol] → ADP [cytosol] + dUTP [cytosol] | several | - | NME1 | -
HMR_4673_REVNo5: (reversible) (No5) | 1.0522e-06 prot_P22392 [extracellular] + pmet_HMR_4673_REV [cytosol] → ADP [cytosol] + dUTP [cytosol] | several | - | NME2 | -
HMR_5352No2: (No2) | 8.6806e-05 prot_Q9BZX2 [extracellular] + pmet_HMR_5352 [cytosol] → dUDP [cytosol] + H+ [cytosol] + UMP [cytosol] | several | - | UCK2 | -
HMR_5352No3: (No3) | 8.6806e-05 prot_Q9NWZ5 [extracellular] + pmet_HMR_5352 [cytosol] → dUDP [cytosol] + H+ [cytosol] + UMP [cytosol] | several | - | UCKL1 | -
HMR_4343 | PRPP + uracil → PPi + UMP | cytosol | 2.4.2.9 | UPRT | -
HMR_4345_REVNo1: (reversible) (No1) | H+ [cytosol] + NADPH [cytosol] + uracil [cytosol] + 0.00017361 prot_Q12882 [extracellular] → 5,6-Dihydrouracil [cytosol] + NADP+ [cytosol] | several | - | DPYD | -
HMR_4346 | 5,6-Dihydrouracil + H2O → 3-ureidopropionate + H+ | cytosol | 3.5.2.2 | DPYSL2 or DPYSL3 | -
HMR_4345No1: (No1) | 5,6-Dihydrouracil [cytosol] + NADP+ [cytosol] + 0.00069444 prot_Q12882 [extracellular] → H+ [cytosol] + NADPH [cytosol] + uracil [cytosol] | several | - | DPYD | -
HMR_3970No2: (No2) | 9.6117e-07 prot_Q9H0P0 [extracellular] + pmet_HMR_3970 [cytosol] → Pi [cytosol] + uridine [cytosol] | several | - | NT5C3A | -
HMR_3970No3: (No3) | 2.8607e-07 prot_Q8TCD5 [extracellular] + pmet_HMR_3970 [cytosol] → Pi [cytosol] + uridine [cytosol] | several | - | NT5C | -
HMR_3970No4: (No4) | 9.6117e-07 prot_P21589 [extracellular] + pmet_HMR_3970 [cytosol] → Pi [cytosol] + uridine [cytosol] | several | - | NT5E | -
HMR_3970No5: (No5) | 9.6117e-07 prot_Q969T7 [extracellular] + pmet_HMR_3970 [cytosol] → Pi [cytosol] + uridine [cytosol] | several | - | NT5C3B | -
HMR_3970No6: (No6) | 2.8607e-07 prot_Q9NPB1 [extracellular] + pmet_HMR_3970 [cytosol] → Pi [cytosol] + uridine [cytosol] | several | - | NT5M | -
HMR_4034No1: (No1) | 2 ATP [cytosol] + glutamine [cytosol] + H2O [cytosol] + HCO3- [cytosol] + 2.2222e-07 prot_P27708 [extracellular] → 2 ADP [cytosol] + carbamoyl-phosphate [cytosol] + glutamate [cytosol] + 2 H+ [cytosol] + Pi [cytosol] | several | - | CAD | -
HMR_4050_REVNo1: (reversible) (No1) | aspartate [cytosol] + carbamoyl-phosphate [cytosol] + 1.0443e-07 prot_P27708 [extracellular] → H+ [cytosol] + N-carbamoyl-L-aspartate [cytosol] + Pi [cytosol] | several | - | CAD | -
HMR_4050No1: (No1) | H+ [cytosol] + N-carbamoyl-L-aspartate [cytosol] + Pi [cytosol] + 0.00011201 prot_P27708 [extracellular] → aspartate [cytosol] + carbamoyl-phosphate [cytosol] | several | - | CAD | -
HMR_4608_REVNo1: (reversible) (No1) | H+ [cytosol] + N-carbamoyl-L-aspartate [cytosol] + 0.00011201 prot_P27708 [extracellular] → (S)-dihydroorotate [cytosol] + H2O [cytosol] | several | - | CAD | -
HMR_4608No1: (No1) | (S)-dihydroorotate [cytosol] + H2O [cytosol] + 0.00014854 prot_P27708 [extracellular] → H+ [cytosol] + N-carbamoyl-L-aspartate [cytosol] | several | - | CAD | -
HMR_4575No1: (No1) | (S)-dihydroorotate [cytosol] + ubiquinone [mitochondria] + 3.23e-06 prot_Q02127 [extracellular] → orotate [cytosol] + ubiquinol [mitochondria] | several | - | DHODH | -
HMR_4577_REVNo1: (reversible) (No1) | orotate [cytosol] + PRPP [cytosol] + 2.572e-05 prot_P11172 [extracellular] → orotidine-5-phosphate [cytosol] + PPi [cytosol] | several | - | UMPS | -
HMR_4036No1: (No1) | H+ [cytosol] + orotidine-5-phosphate [cytosol] + 3.4294e-05 prot_P11172 [extracellular] → CO2 [cytosol] + UMP [cytosol] | several | - | UMPS | -
HMR_4577No1: (No1) | orotidine-5-phosphate [cytosol] + PPi [cytosol] + 3.4294e-05 prot_P11172 [extracellular] → orotate [cytosol] + PRPP [cytosol] | several | - | UMPS | -
HMR_4575_REVNo1: (reversible) (No1) | orotate [cytosol] + ubiquinol [mitochondria] + 3.7037e-06 prot_Q02127 [extracellular] → (S)-dihydroorotate [cytosol] + ubiquinone [mitochondria] | several | - | DHODH | -
arm_HMR_4059: (arm) | H2O + UDP → pmet_HMR_4059 | endoplasmic reticulum | - | ENTPD1 or CANT1 or ENTPD5 or ENTPD4 or ENTPD6 | -
HMR_4059No1: (No1) | 3.4336e-06 prot_P49961 [extracellular] + pmet_HMR_4059 [endoplasmic reticulum] → H+ [endoplasmic reticulum] + Pi [endoplasmic reticulum] + UMP [endoplasmic reticulum] | several | - | ENTPD1 | -
HMR_4059No2: (No2) | 1.1671e-06 prot_Q8WVQ1 [extracellular] + pmet_HMR_4059 [endoplasmic reticulum] → H+ [endoplasmic reticulum] + Pi [endoplasmic reticulum] + UMP [endoplasmic reticulum] | several | - | CANT1 | -
HMR_4059No3: (No3) | 7.2527e-08 prot_O75356 [extracellular] + pmet_HMR_4059 [endoplasmic reticulum] → H+ [endoplasmic reticulum] + Pi [endoplasmic reticulum] + UMP [endoplasmic reticulum] | several | - | ENTPD5 | -
HMR_4059No4: (No4) | 1.1671e-06 prot_Q9Y227 [extracellular] + pmet_HMR_4059 [endoplasmic reticulum] → H+ [endoplasmic reticulum] + Pi [endoplasmic reticulum] + UMP [endoplasmic reticulum] | several | - | ENTPD4 | -
HMR_4059No5: (No5) | 1.1671e-06 prot_O75354 [extracellular] + pmet_HMR_4059 [endoplasmic reticulum] → H+ [endoplasmic reticulum] + Pi [endoplasmic reticulum] + UMP [endoplasmic reticulum] | several | - | ENTPD6 | -
arm_HMR_4060: (arm) | H2O + UDP → pmet_HMR_4060 | extracellular | - | ENTPD1 or CANT1 or ENTPD5 or ENTPD4 or ENTPD6 | -
HMR_4060No1: (No1) | 3.4336e-06 prot_P49961 + pmet_HMR_4060 → H+ + Pi + UMP | extracellular | - | ENTPD1 | -
HMR_4060No2: (No2) | 1.1671e-06 prot_Q8WVQ1 + pmet_HMR_4060 → H+ + Pi + UMP | extracellular | - | CANT1 | -
HMR_4060No3: (No3) | 7.2527e-08 prot_O75356 + pmet_HMR_4060 → H+ + Pi + UMP | extracellular | - | ENTPD5 | -
HMR_4060No4: (No4) | 1.1671e-06 prot_Q9Y227 + pmet_HMR_4060 → H+ + Pi + UMP | extracellular | - | ENTPD4 | -
HMR_4060No5: (No5) | 1.1671e-06 prot_O75354 + pmet_HMR_4060 → H+ + Pi + UMP | extracellular | - | ENTPD6 | -
arm_HMR_4127: (arm) | H2O + UDP-glucose → pmet_HMR_4127 | cytosol | - | NUDT14 or ENPP1 | -
HMR_4127No1: (No1) | pmet_HMR_4127 [cytosol] + 2.8637e-06 prot_O95848 [extracellular] → glucose-1-phosphate [cytosol] + 2 H+ [cytosol] + UMP [cytosol] | several | - | NUDT14 | -
HMR_4127No2: (No2) | pmet_HMR_4127 [cytosol] + 9.8503e-07 prot_P22413 [extracellular] → glucose-1-phosphate [cytosol] + 2 H+ [cytosol] + UMP [cytosol] | several | - | ENPP1 | -
arm_HMR_4177: (arm) | CMP + H2O → pmet_HMR_4177 | cytosol | - | NT5C2 or NT5C3A or NT5C or NT5E or NT5C3B or RBAK or NT5M | -
HMR_4177No1: (No1) | 9.6117e-07 prot_P49902 [extracellular] + pmet_HMR_4177 [cytosol] → cytidine [cytosol] + Pi [cytosol] | several | - | NT5C2 | -
arm_HMR_4182: (arm) | cytidine + GTP → pmet_HMR_4182 | cytosol | - | FAM20B or FN3KRP or NOL9 or FGGY | -
HMR_4182No1: (No1) | pmet_HMR_4182 [cytosol] + 8.6806e-05 prot_O75063 [extracellular] → CMP [cytosol] + GDP [cytosol] + H+ [cytosol] | several | - | FAM20B | -
HMR_4182No2: (No2) | pmet_HMR_4182 [cytosol] + 8.6806e-05 prot_Q9HA64 [extracellular] → CMP [cytosol] + GDP [cytosol] + H+ [cytosol] | several | - | FN3KRP | -
HMR_4182No3: (No3) | pmet_HMR_4182 [cytosol] + 8.6806e-05 prot_Q5SY16 [extracellular] → CMP [cytosol] + GDP [cytosol] + H+ [cytosol] | several | - | NOL9 | -
HMR_4182No4: (No4) | pmet_HMR_4182 [cytosol] + 8.6806e-05 prot_Q96C11 [extracellular] → CMP [cytosol] + GDP [cytosol] + H+ [cytosol] | several | - | FGGY | -
HMR_4580No1: (No1) | cytidine [cytosol] + H2O [cytosol] + 5.787e-05 prot_P32320 [extracellular] → NH3 [cytosol] + uridine [cytosol] | several | - | CDA | -
HMR_4177No2: (No2) | 9.6117e-07 prot_Q9H0P0 [extracellular] + pmet_HMR_4177 [cytosol] → cytidine [cytosol] + Pi [cytosol] | several | - | NT5C3A | -
HMR_4177No3: (No3) | 2.8607e-07 prot_Q8TCD5 [extracellular] + pmet_HMR_4177 [cytosol] → cytidine [cytosol] + Pi [cytosol] | several | - | NT5C | -
HMR_4177No4: (No4) | 9.6117e-07 prot_P21589 [extracellular] + pmet_HMR_4177 [cytosol] → cytidine [cytosol] + Pi [cytosol] | several | - | NT5E | -
HMR_4177No5: (No5) | 9.6117e-07 prot_Q969T7 [extracellular] + pmet_HMR_4177 [cytosol] → cytidine [cytosol] + Pi [cytosol] | several | - | NT5C3B | -
HMR_4177No6: (No6) | 2.8607e-07 prot_Q9NYW8 [extracellular] + pmet_HMR_4177 [cytosol] → cytidine [cytosol] + Pi [cytosol] | several | - | RBAK | -
HMR_4177No7: (No7) | 2.8607e-07 prot_Q9NPB1 [extracellular] + pmet_HMR_4177 [cytosol] → cytidine [cytosol] + Pi [cytosol] | several | - | NT5M | -
arm_HMR_4179: (arm) | CMP + H2O → pmet_HMR_4179 | extracellular | - | NT5C2 or NT5C3A or NT5C or NT5E or NT5C3B or RBAK or NT5M | -
HMR_4179No1: (No1) | 9.6117e-07 prot_P49902 + pmet_HMR_4179 → cytidine + Pi | extracellular | - | NT5C2 | -
HMR_4179No2: (No2) | 9.6117e-07 prot_Q9H0P0 + pmet_HMR_4179 → cytidine + Pi | extracellular | - | NT5C3A | -
HMR_4179No3: (No3) | 2.8607e-07 prot_Q8TCD5 + pmet_HMR_4179 → cytidine + Pi | extracellular | - | NT5C | -
HMR_4179No4: (No4) | 9.6117e-07 prot_P21589 + pmet_HMR_4179 → cytidine + Pi | extracellular | - | NT5E | -
HMR_4179No5: (No5) | 9.6117e-07 prot_Q969T7 + pmet_HMR_4179 → cytidine + Pi | extracellular | - | NT5C3B | -
HMR_4179No6: (No6) | 2.8607e-07 prot_Q9NYW8 + pmet_HMR_4179 → cytidine + Pi | extracellular | - | RBAK | -
HMR_4179No7: (No7) | 2.8607e-07 prot_Q9NPB1 + pmet_HMR_4179 → cytidine + Pi | extracellular | - | NT5M | -
HMR_4192No1: (No1) | CTP + H2O + 2.0949e-07 prot_P49961 → CDP + H+ + Pi | extracellular | - | ENTPD1 | -
HMR_4183No1: (No1) | CDP + H2O + 2.0949e-07 prot_P49961 → CMP + H+ + Pi | extracellular | - | ENTPD1 | -
HMR_4211No1: (No1) | H2O + UTP + 2.924e-06 prot_Q9BY32 → H+ + PPi + UMP | extracellular | - | ITPA | -
HMR_4471No1: (No1) | H+ [mitochondria] + NADH [mitochondria] + thymine [mitochondria] + 0.00024958 prot_Q12882 [extracellular] → dihydrothymine [mitochondria] + NAD+ [mitochondria] | several | - | DPYD | -
arm_HMR_6622: (arm) | thioredoxin + UTP → pmet_HMR_6622 | nucleus | - | (TXN2 or TXN) and RRM2B and RRM1 and RRM2 | -
HMR_6622No1: (No1) | 0.00095785 prot_Q99757 [extracellular] + pmet_HMR_6622 [nucleus] → dUTP [nucleus] + H2O [nucleus] + oxidized thioredoxin [nucleus] | several | - | TXN2 | -
HMR_6622No2: (No2) | 0.00095785 prot_P10599 [extracellular] + 0.00095785 prot_P23921 [extracellular] + 0.00095785 prot_P31350 [extracellular] + 0.00095785 prot_Q7LG56 [extracellular] + pmet_HMR_6622 [nucleus] → dUTP [nucleus] + H2O [nucleus] + oxidized thioredoxin [nucleus] | several | - | TXN and RRM2B and RRM1 and RRM2 | -
HMR_6624No1: (No1) | deoxyuridine [mitochondria] + dGTP [mitochondria] + 5.2411e-05 prot_O00142 [extracellular] → dGDP [mitochondria] + dUMP [mitochondria] + H+ [mitochondria] | several | - | TK2 | -
arm_HMR_4006_REV: (reversible) (arm) | ATP + UDP → pmet_HMR_4006_REV | cytosol | - | NME1-NME2 or NME3 or NME7 or NME6 or NME1 or NME2 | -
HMR_4006_REVNo1: (reversible) (No1) | 1.0522e-06 prot_Q13232 [extracellular] + pmet_HMR_4006_REV [cytosol] → ADP [cytosol] + UTP [cytosol] | several | - | NME3 | -
arm_HMR_4006: (arm) | ADP + UTP → pmet_HMR_4006 | cytosol | - | NME1-NME2 or NME3 or NME7 or NME6 or NME1 or NME2 | -
HMR_4006No1: (No1) | 1.9841e-07 prot_Q13232 [extracellular] + pmet_HMR_4006 [cytosol] → ATP [cytosol] + UDP [cytosol] | several | - | NME3 | -
HMR_4006No2: (No2) | 1.9841e-07 prot_Q9Y5B8 [extracellular] + pmet_HMR_4006 [cytosol] → ATP [cytosol] + UDP [cytosol] | several | - | NME7 | -
HMR_4006No3: (No3) | 1.9841e-07 prot_O75414 [extracellular] + pmet_HMR_4006 [cytosol] → ATP [cytosol] + UDP [cytosol] | several | - | NME6 | -
HMR_4006No4: (No4) | 1.9841e-07 prot_P15531 [extracellular] + pmet_HMR_4006 [cytosol] → ATP [cytosol] + UDP [cytosol] | several | - | NME1 | -
HMR_4006No5: (No5) | 1.9841e-07 prot_P22392 [extracellular] + pmet_HMR_4006 [cytosol] → ATP [cytosol] + UDP [cytosol] | several | - | NME2 | -
arm_HMR_4032: (arm) | ATP + NH3 + UTP → pmet_HMR_4032 | cytosol | - | CTPS2 or CTPS1 | -
HMR_4032No1: (No1) | pmet_HMR_4032 [cytosol] + 1.9841e-05 prot_Q9NRF8 [extracellular] → ADP [cytosol] + CTP [cytosol] + H+ [cytosol] + Pi [cytosol] | several | - | CTPS2 | -
arm_HMR_4028: (arm) | ADP + CTP → pmet_HMR_4028 | cytosol | - | NME1-NME2 or NME3 or NME7 or NME6 or NME1 or NME2 | -
HMR_4028No1: (No1) | 1.213e-06 prot_Q13232 [extracellular] + pmet_HMR_4028 [cytosol] → ATP [cytosol] + CDP [cytosol] | several | - | NME3 | -
arm_HMR_4028_REV: (reversible) (arm) | ATP + CDP → pmet_HMR_4028_REV | cytosol | - | NME1-NME2 or NME3 or NME7 or NME6 or NME1 or NME2 | -
HMR_4028_REVNo1: (reversible) (No1) | 1.0522e-06 prot_Q13232 [extracellular] + pmet_HMR_4028_REV [cytosol] → ADP [cytosol] + CTP [cytosol] | several | - | NME3 | -
HMR_4028_REVNo2: (reversible) (No2) | 1.0522e-06 prot_Q9Y5B8 [extracellular] + pmet_HMR_4028_REV [cytosol] → ADP [cytosol] + CTP [cytosol] | several | - | NME7 | -
HMR_4028_REVNo3: (reversible) (No3) | 1.0522e-06 prot_O75414 [extracellular] + pmet_HMR_4028_REV [cytosol] → ADP [cytosol] + CTP [cytosol] | several | - | NME6 | -
HMR_4028_REVNo4: (reversible) (No4) | 1.0522e-06 prot_P15531 [extracellular] + pmet_HMR_4028_REV [cytosol] → ADP [cytosol] + CTP [cytosol] | several | - | NME1 | -
HMR_4028_REVNo5: (reversible) (No5) | 1.0522e-06 prot_P22392 [extracellular] + pmet_HMR_4028_REV [cytosol] → ADP [cytosol] + CTP [cytosol] | several | - | NME2 | -
HMR_4028No2: (No2) | 1.213e-06 prot_Q9Y5B8 [extracellular] + pmet_HMR_4028 [cytosol] → ATP [cytosol] + CDP [cytosol] | several | - | NME7 | -
HMR_4028No3: (No3) | 1.213e-06 prot_O75414 [extracellular] + pmet_HMR_4028 [cytosol] → ATP [cytosol] + CDP [cytosol] | several | - | NME6 | -
HMR_4028No4: (No4) | 1.213e-06 prot_P15531 [extracellular] + pmet_HMR_4028 [cytosol] → ATP [cytosol] + CDP [cytosol] | several | - | NME1 | -
HMR_4028No5: (No5) | 1.213e-06 prot_P22392 [extracellular] + pmet_HMR_4028 [cytosol] → ATP [cytosol] + CDP [cytosol] | several | - | NME2 | -